Citric Acid Cycle in Escherichia coli str. K-12 substr. MG1655
Subsystem of e_coli_core_EB (brsynth/AMN_refactor), a genome-scale metabolic model of Escherichia coli str. K-12 substr. MG1655. It holds 14 reactions and 13 genes.
The model file names no subsystems; reactions are grouped by the subsystem or pathway that their identifiers have in BiGG, VMH, KEGG or MetaCyc, so a group may be only a fragment of its pathway.

1. Aconitase (half-reaction A, Citrate hydro-lyase) (ACONTa_for), EC 4.2.1.3
   Citrate => Cis-Aconitate + H2O  (cytosol)
   Genes: acnB or acnA
   Rhea 10230, 10229; KEGG R01325; MetaNetX MNXR95386

2. Aconitase (half-reaction B, Isocitrate hydro-lyase) (ACONTb_for), EC 4.2.1.3
   Cis-Aconitate + H2O => Isocitrate  (cytosol)
   Genes: acnB or acnA
   Rhea 22145, 22144; KEGG R01900; MetaNetX MNXR95387

3. Isocitrate dehydrogenase (NADP) (ICDHyr_for), EC 1.1.1.42
   Isocitrate + Nicotinamide adenine dinucleotide phosphate => 2-Oxoglutarate + CO2 + Nicotinamide adenine dinucleotide phosphate - reduced  (cytosol)
   Genes: icd
   Rhea 19629, 19630; KEGG R00267; MetaNetX MNXR100781

4. 2-Oxogluterate dehydrogenase (AKGDH), EC 1.2.1.52, 2.3.1.61, 1.8.1.4, 1.2.4.2
   2-Oxoglutarate + Coenzyme A + Nicotinamide adenine dinucleotide => CO2 + Nicotinamide adenine dinucleotide - reduced + Succinyl-CoA  (cytosol)
   Genes: lpd and sucA and sucB
   Rhea 27789, 27788; KEGG R08549; MetaNetX MNXR95655

5. Succinyl-CoA synthetase (ADP-forming) (SUCOAS_rev), EC 6.2.1.5
   ADP + Phosphate + Succinyl-CoA => ATP + Coenzyme A + Succinate  (cytosol)

6. Succinyl-CoA synthetase (ADP-forming) (SUCOAS_for), EC 6.2.1.5
   ATP + Coenzyme A + Succinate => ADP + Phosphate + Succinyl-CoA  (cytosol)
   Genes: sucC and sucD
   Rhea 17664, 17663; KEGG R00405; MetaNetX MNXR104635

7. Isocitrate dehydrogenase (NADP) (ICDHyr_rev), EC 1.1.1.42
   2-Oxoglutarate + CO2 + Nicotinamide adenine dinucleotide phosphate - reduced => Isocitrate + Nicotinamide adenine dinucleotide phosphate  (cytosol)

8. Aconitase (half-reaction B, Isocitrate hydro-lyase) (ACONTb_rev), EC 4.2.1.3
   Isocitrate => Cis-Aconitate + H2O  (cytosol)

9. Aconitase (half-reaction A, Citrate hydro-lyase) (ACONTa_rev), EC 4.2.1.3
   Cis-Aconitate + H2O => Citrate  (cytosol)

10. Citrate synthase (CS), EC 2.3.3.16, 2.3.3.1, 2.3.3.3
   Acetyl-CoA + H2O + Oxaloacetate => Citrate + Coenzyme A + H+  (cytosol)
   Genes: gltA
   Rhea 16847, 16846; KEGG R00351; MetaNetX MNXR96920

11. Fumarase (FUM_for), EC 4.2.1.2
   Fumarate + H2O => L-Malate  (cytosol)
   Genes: fumA or fumB or fumC
   Rhea 12463, 12461; KEGG R01082; MetaNetX MNXR99705

12. Malate dehydrogenase (MDH_for), EC 1.1.1.37, 1.1.1.299
   L-Malate + Nicotinamide adenine dinucleotide => H+ + Nicotinamide adenine dinucleotide - reduced + Oxaloacetate  (cytosol)
   Genes: mdh
   Rhea 21432, 21433; KEGG R00342; MetaNetX MNXR101439

13. Malate dehydrogenase (MDH_rev), EC 1.1.1.299, 1.1.1.37
   H+ + Nicotinamide adenine dinucleotide - reduced + Oxaloacetate => L-Malate + Nicotinamide adenine dinucleotide  (cytosol)

14. Fumarase (FUM_rev), EC 4.2.1.2
   L-Malate => Fumarate + H2O  (cytosol)

Genes: acnB, acnA, lpd, sucA, sucB, gltA, sucC, sucD, fumA, fumB, fumC, icd, mdh